KBase model GCF_000972245.3: Transport
Organism: Priestia filamentosa
109 reactions and 150 genes.
The model file names no subsystems; reactions are grouped by the subsystem or pathway that their identifiers have in BiGG, VMH, KEGG or MetaCyc, so a group may be only a fragment of its pathway.

1. ADNt2r (rxn05318_c0)
   H+ [extracellular space] + Adenosine [extracellular space] ⇌ H+ [cytosol] + Adenosine [cytosol]
   Genes: BEH_RS17795 and BEH_RS14295

2. Transport of dicarboxylates, extracellular (rxn05561_c0), EC 2.A.56.-.-
   H+ [extracellular space] + Fumarate [extracellular space] ⇌ H+ [cytosol] + Fumarate [cytosol]
   Genes: BEH_RS17620 or BEH_RS02040

3. Transport of succinate, extracellular (rxn05654_c0), EC 2.A.56.-.-
   Succinate [extracellular space] + H+ [extracellular space] ⇌ Succinate [cytosol] + H+ [cytosol]
   Genes: BEH_RS17620 or BEH_RS02040

4. L-methionine R-oxide transport via ABC system (rxn05614_c0)
   H2O [cytosol] + ATP [cytosol] + L-methionine R-oxide [extracellular space] → ADP [cytosol] + Phosphate [cytosol] + H+ [cytosol] + L-methionine R-oxide [cytosol]
   Genes: BEH_RS22335 and BEH_RS22340

5. Lead (Pb+2) ABC transporter (rxn10344_c0)
   H2O [cytosol] + ATP [cytosol] + Pb [cytosol] → ADP [cytosol] + Phosphate [cytosol] + H+ [cytosol] + Pb [extracellular space]
   Genes: BEH_RS16360 and BEH_RS21465 and BEH_RS02700

6. glycine transport in/out via proton symport (rxn05582_c0), EC 2.A.3.1.-
   Glycine [extracellular space] + H+ [extracellular space] ⇌ Glycine [cytosol] + H+ [cytosol]
   Genes: BEH_RS17710 and BEH_RS23890

7. glycine reversible transport via sodium symport (rxn10537_c0)
   Glycine [extracellular space] + Na+ [extracellular space] ⇌ Glycine [cytosol] + Na+ [cytosol]
   Genes: BEH_RS06940

8. arsenobetaine transport in via proton symport (rxn05505_c0)
   H+ [extracellular space] + ARSENOBETAINE [extracellular space] ⇌ H+ [cytosol] + ARSENOBETAINE [cytosol]
   Genes: BEH_RS06935 and BEH_RS08810

9. oligopeptide-transporting ATPase (rxn05542_c0), EC 3.6.3.23, 3.A.1.5.-
   H2O [cytosol] + ATP [cytosol] + L-alanylglycine [extracellular space] → ADP [cytosol] + Phosphate [cytosol] + H+ [cytosol] + L-alanylglycine [cytosol]
   Genes: (BEH_RS16300 and BEH_RS02845 and BEH_RS03840 and BEH_RS16490) or (BEH_RS11485 and BEH_RS03830) or (BEH_RS03835 and BEH_RS02840) or BEH_RS02850 or (BEH_RS16320 and BEH_RS03820 and BEH_RS11495)

10. deoxyuridine transport in via proton symport (rxn09685_c0)
   H+ [extracellular space] + Deoxyuridine [extracellular space] ⇌ H+ [cytosol] + Deoxyuridine [cytosol]
   Genes: BEH_RS17795 and BEH_RS14295

11. Dipeptide transport via ABC system (ala-thr) (rxn05545_c0), EC 3.A.1.5.-
   H2O [cytosol] + ATP [cytosol] + ala-L-Thr-L [extracellular space] → ADP [cytosol] + Phosphate [cytosol] + H+ [cytosol] + ala-L-Thr-L [cytosol]
   Genes: (BEH_RS16300 and BEH_RS02845 and BEH_RS03840 and BEH_RS16490) or (BEH_RS03830 and BEH_RS11485) or (BEH_RS03835 and BEH_RS02840) or BEH_RS02850 or (BEH_RS16320 and BEH_RS03820 and BEH_RS11495)

12. phosphate ABC transporter permease protein (rxn11268_c0)
   PPi [cytosol] + H+ [cytosol] → PPi [extracellular space] + H+ [extracellular space]
   Genes: BEH_RS22625 and BEH_RS04150

13. Dipeptide transport via ABC system (ala-glu) (rxn05541_c0), EC 3.A.1.5.-
   H2O [cytosol] + ATP [cytosol] + ala-L-glu-L [extracellular space] → ADP [cytosol] + Phosphate [cytosol] + H+ [cytosol] + ala-L-glu-L [cytosol]
   Genes: (BEH_RS16300 and BEH_RS02845 and BEH_RS03840 and BEH_RS16490) or (BEH_RS11485 and BEH_RS03830) or (BEH_RS03835 and BEH_RS02840) or BEH_RS02850 or (BEH_RS16320 and BEH_RS03820 and BEH_RS11495)

14. salicin transport via PEP:Pyr PTS (rxn05647_c0)
   Phosphoenolpyruvate [cytosol] + Salicin [extracellular space] ⇌ Pyruvate [cytosol] + Salicin-6P [cytosol]
   Genes: BEH_RS05040 and BEH_RS16420

15. INSt2r (rxn05316_c0)
   H+ [extracellular space] + Inosine [extracellular space] ⇌ H+ [cytosol] + Inosine [cytosol]
   Genes: BEH_RS17795 and BEH_RS14295

16. Transport of cytidine, extracellular (rxn05198_c0)
   H+ [extracellular space] + Cytidine [extracellular space] ⇌ H+ [cytosol] + Cytidine [cytosol]
   Genes: BEH_RS17795 and BEH_RS14295

17. menauinol oxidase (7:2 protons) (rxn10046_c0)
   0.5 O2 [cytosol] + 4 H+ [cytosol] + mql7 [cytosol] → H2O [cytosol] + 4 H+ [extracellular space] + Menaquinone 7 [cytosol]
   Genes: BEH_RS17655 and BEH_RS23715 and BEH_RS17670 and BEH_RS17660 and BEH_RS17665 and BEH_RS04525 and BEH_RS23725 and BEH_RS04520 and BEH_RS04510 and BEH_RS23720 and BEH_RS23730

18. cytochrome-c reductase (menaquinol 7: 3 protons) (rxn10044_c0), EC 1.10.2.2
   H+ [cytosol] + 2 Cytochrome c3+ [cytosol] + mql7 [cytosol] ⇌ 3 H+ [extracellular space] + 2 Cytochrome c2+ [cytosol] + Menaquinone 7 [cytosol]
   Genes: BEH_RS18755 and BEH_RS18745 and BEH_RS18750

19. cytochrome-c oxidase (H+/e- = 2) (rxn10043_c0), EC 1.9.3.1
   0.5 O2 [cytosol] + 6 H+ [cytosol] + 2 Cytochrome c2+ [cytosol] ⇌ H2O [cytosol] + 4 H+ [extracellular space] + 2 Cytochrome c3+ [cytosol]
   Genes: BEH_RS05350 and BEH_RS05360 and BEH_RS05355 and BEH_RS05365

20. Transport of thymidine, extracellular (rxn05200_c0)
   H+ [extracellular space] + Thymidine [extracellular space] ⇌ H+ [cytosol] + Thymidine [cytosol]
   Genes: BEH_RS17795 and BEH_RS14295

21. Branched chain amino acid:H+ symporter (Leucine) (rxn05243_c0)
   H+ [extracellular space] + L-Leucine [extracellular space] ⇌ H+ [cytosol] + L-Leucine [cytosol]
   Genes: BEH_RS16145 and BEH_RS13770 and BEH_RS22975

22. chromate transport out via proton antiport (rxn05526_c0), EC 2.A.51.-.-
   H+ [extracellular space] + chromate [cytosol] ⇌ H+ [cytosol] + chromate [extracellular space]
   Genes: BEH_RS17240 and BEH_RS17245 and BEH_RS10230 and BEH_RS10235

23. oligopeptide-transporting ATPase (rxn05539_c0), EC 3.6.3.23, 3.A.1.5.-
   H2O [cytosol] + ATP [cytosol] + Cys-Gly [extracellular space] → ADP [cytosol] + Phosphate [cytosol] + H+ [cytosol] + Cys-Gly [cytosol]
   Genes: (BEH_RS16300 and BEH_RS02845 and BEH_RS03840 and BEH_RS16490) or (BEH_RS03830 and BEH_RS11485) or (BEH_RS03835 and BEH_RS02840) or BEH_RS02850 or (BEH_RS16320 and BEH_RS03820 and BEH_RS11495)

24. transport of (r)-3-hydroxybutanoate [extraorganism-cytosol](passive) (rxn12405_c0)
   (R)-3-Hydroxybutanoate [extracellular space] ⇌ (R)-3-Hydroxybutanoate [cytosol]
   Genes: BEH_RS17765

25. Ammonia transport via diffusion (rxn05466_c0)
   NH3 [extracellular space] ⇌ NH3 [cytosol]
   Genes: BEH_RS05590

26. D-sorbitol transport in via proton symport (rxn05648_c0)
   H+ [extracellular space] + Sorbitol [extracellular space] ⇌ H+ [cytosol] + Sorbitol [cytosol]
   Genes: BEH_RS00920

27. hexanesulfonate transport via ABC system (rxn05585_c0)
   H2O [cytosol] + ATP [cytosol] + hexanesulfonate [extracellular space] → ADP [cytosol] + Phosphate [cytosol] + H+ [cytosol] + hexanesulfonate [cytosol]
   Genes: BEH_RS21565 and BEH_RS21560 and BEH_RS21570

28. transport of malonate [extraorganism-cytosol](secondary symport) (rxn12432_c0)
   Malonate [extracellular space] + Na+ [extracellular space] ⇌ Malonate [cytosol] + Na+ [cytosol]
   Genes: BEH_RS15110 and BEH_RS15115

29. oligopeptide-transporting ATPase (rxn05535_c0), EC 3.6.3.23, 3.A.1.5.-
   H2O [cytosol] + ATP [cytosol] + Gly-Met [extracellular space] → ADP [cytosol] + Phosphate [cytosol] + H+ [cytosol] + Gly-Met [cytosol]
   Genes: (BEH_RS16300 and BEH_RS02845 and BEH_RS03840 and BEH_RS16490) or (BEH_RS03830 and BEH_RS11485) or (BEH_RS03835 and BEH_RS02840) or BEH_RS02850 or (BEH_RS16320 and BEH_RS03820 and BEH_RS11495)

30. Proline-specific permease (rxn05564_c0)
   H+ [extracellular space] + GABA [extracellular space] ⇌ H+ [cytosol] + GABA [cytosol]
   Genes: BEH_RS09335

31. cytochrome oxidase bo3 (ubiquinol-8: 2.5 protons) (rxn10113_c0)
   0.5 O2 [cytosol] + 2.5 H+ [cytosol] + Ubiquinol-8 [cytosol] → H2O [cytosol] + 2.5 H+ [extracellular space] + Ubiquinone-8 [cytosol]
   Genes: (BEH_RS19670 and BEH_RS19675 and BEH_RS21770 and BEH_RS21765) or BEH_RS20910 or (BEH_RS19660 and BEH_RS19665)

32. Transport of deoxyadenosine, extracellular (rxn05317_c0)
   H+ [extracellular space] + Deoxyadenosine [extracellular space] ⇌ H+ [cytosol] + Deoxyadenosine [cytosol]
   Genes: BEH_RS17795 and BEH_RS14295

33. Choline ABC transport (rxn05184_c0)
   H2O [cytosol] + ATP [cytosol] + Choline sulfate [extracellular space] → ADP [cytosol] + Phosphate [cytosol] + H+ [cytosol] + Choline sulfate [cytosol]
   Genes: BEH_RS03665 and BEH_RS03655 and BEH_RS03660

34. oligopeptide-transporting ATPase (rxn05533_c0), EC 3.6.3.23, 3.A.1.5.-
   H2O [cytosol] + ATP [cytosol] + ala-L-asp-L [extracellular space] → ADP [cytosol] + Phosphate [cytosol] + H+ [cytosol] + ala-L-asp-L [cytosol]
   Genes: (BEH_RS16300 and BEH_RS02845 and BEH_RS03840 and BEH_RS16490) or (BEH_RS11485 and BEH_RS03830) or (BEH_RS03835 and BEH_RS02840) or BEH_RS02850 or (BEH_RS16320 and BEH_RS03820 and BEH_RS11495)

35. Transport of deoxycytidine, extracellular (rxn05205_c0)
   H+ [extracellular space] + Deoxycytidine [extracellular space] ⇌ H+ [cytosol] + Deoxycytidine [cytosol]
   Genes: BEH_RS17795 and BEH_RS14295

36. Branched chain amino acid:H+ symporter (Isoleucine) (rxn05244_c0)
   H+ [extracellular space] + L-Isoleucine [extracellular space] ⇌ H+ [cytosol] + L-Isoleucine [cytosol]
   Genes: BEH_RS13770 and BEH_RS16145 and BEH_RS22975

37. melibiose transport in via symport (rxn05612_c0)
   H+ [extracellular space] + Melibiose [extracellular space] ⇌ H+ [cytosol] + Melibiose [cytosol]
   Genes: BEH_RS05685 and BEH_RS17310

38. Gly-Phe ABC transporters (rxn12850_c0), EC 3.A.1.5.-
   H2O [cytosol] + ATP [cytosol] + Gly-Phe [extracellular space] → ADP [cytosol] + Phosphate [cytosol] + H+ [cytosol] + Gly-Phe [cytosol]
   Genes: (BEH_RS16300 and BEH_RS03840 and BEH_RS16490 and BEH_RS02845) or (BEH_RS03830 and BEH_RS11485) or (BEH_RS03835 and BEH_RS02840) or BEH_RS02850 or (BEH_RS16320 and BEH_RS03820 and BEH_RS11495)

39. D-serine transport via proton symport (rxn05649_c0), EC 2.A.3.1.-
   H+ [extracellular space] + D-Serine [extracellular space] ⇌ H+ [cytosol] + D-Serine [cytosol]
   Genes: BEH_RS17710 and BEH_RS23890

40. ARGt2 (rxn05303_c0)
   L-Arginine [extracellular space] + H+ [extracellular space] ⇌ L-Arginine [cytosol] + H+ [cytosol]
   Genes: BEH_RS04270 and BEH_RS04235

41. SERt2 (rxn05307_c0), EC 2.A.42.-.-
   L-Serine [extracellular space] + H+ [extracellular space] ⇌ L-Serine [cytosol] + H+ [cytosol]
   Genes: BEH_RS17710 and BEH_RS23890

42. ferrichrome transport via ABC system (rxn05188_c0)
   H2O [cytosol] + ATP [cytosol] + Ferrichrome [extracellular space] → ADP [cytosol] + Phosphate [cytosol] + H+ [cytosol] + Ferrichrome [cytosol]
   Genes: (BEH_RS01275 and BEH_RS09250 and BEH_RS23835) or (BEH_RS23575 and BEH_RS23580) or BEH_RS23585

43. Aspartate-H+ symport (rxn05217_c0)
   L-Aspartate [extracellular space] + H+ [extracellular space] ⇌ L-Aspartate [cytosol] + H+ [cytosol]
   Genes: BEH_RS02480

44. Butyro-betaine ABC transport (rxn05193_c0)
   H2O [cytosol] + ATP [cytosol] + Butyro-betaine [extracellular space] → ADP [cytosol] + Phosphate [cytosol] + H+ [cytosol] + Butyro-betaine [cytosol]
   Genes: BEH_RS14340

45. Gly-Cys ABC transporters (rxn12848_c0), EC 3.A.1.5.-
   H2O [cytosol] + ATP [cytosol] + Gly-Cys [extracellular space] → ADP [cytosol] + Phosphate [cytosol] + H+ [cytosol] + Gly-Cys [cytosol]
   Genes: (BEH_RS16300 and BEH_RS02845 and BEH_RS03840 and BEH_RS16490) or (BEH_RS11485 and BEH_RS03830) or (BEH_RS03835 and BEH_RS02840) or BEH_RS02850 or (BEH_RS16320 and BEH_RS03820 and BEH_RS11495)

46. deoxyguanosine transport in via proton symport (rxn09688_c0)
   H+ [extracellular space] + Deoxyguanosine [extracellular space] ⇌ H+ [cytosol] + Deoxyguanosine [cytosol]
   Genes: BEH_RS17795 and BEH_RS14295

47. Xanthine ion-coupled transport (rxn05202_c0), EC 2.A.40.-.-
   H+ [extracellular space] + XAN [extracellular space] ⇌ H+ [cytosol] + XAN [cytosol]
   Genes: BEH_RS05905 and BEH_RS09915 and BEH_RS12650 and BEH_RS02070

48. oligopeptide-transporting ATPase (rxn05547_c0), EC 3.6.3.23, 3.A.1.5.-
   H2O [cytosol] + ATP [cytosol] + Gly-Gln [extracellular space] → ADP [cytosol] + Phosphate [cytosol] + H+ [cytosol] + Gly-Gln [cytosol]
   Genes: (BEH_RS16300 and BEH_RS02845 and BEH_RS03840 and BEH_RS16490) or (BEH_RS03830 and BEH_RS11485) or (BEH_RS03835 and BEH_RS02840) or BEH_RS02850 or (BEH_RS16320 and BEH_RS03820 and BEH_RS11495)

49. allantoin transport in via proton symport (rxn05682_c0)
   H+ [extracellular space] + Allantoin [extracellular space] ⇌ H+ [cytosol] + Allantoin [cytosol]
   Genes: BEH_RS02050 and BEH_RS09795

50. riboflavin transport in via proton symport (rxn05645_c0)
   H+ [extracellular space] + Riboflavin [extracellular space] ⇌ H+ [cytosol] + Riboflavin [cytosol]
   Genes: BEH_RS18995

51. deoxyinosine transport in via proton symport (rxn09687_c0)
   H+ [extracellular space] + Deoxyinosine [extracellular space] ⇌ H+ [cytosol] + Deoxyinosine [cytosol]
   Genes: BEH_RS17795 and BEH_RS14295

52. iron (III) dicitrate transport via ABC system (rxn05557_c0)
   H2O [cytosol] + ATP [cytosol] + 2 Citrate [extracellular space] + fe3 [extracellular space] → ADP [cytosol] + Phosphate [cytosol] + H+ [cytosol] + 2 Citrate [cytosol] + fe3 [cytosol]
   Genes: BEH_RS23830

53. ATP phosphohydrolase (vitamin B12-importing) (rxn05515_c0), EC 3.6.3.33
   H2O [cytosol] + ATP [cytosol] + Vitamin B12r [extracellular space] → ADP [cytosol] + Phosphate [cytosol] + H+ [cytosol] + Vitamin B12r [cytosol]
   Genes: BEH_RS15980 and BEH_RS16925 and BEH_RS15985

54. Heme transport via ABC system (rxn05148_c0)
   H2O [cytosol] + ATP [cytosol] + Heme [extracellular space] → ADP [cytosol] + Phosphate [cytosol] + Heme [cytosol] + H+ [cytosol]
   Genes: BEH_RS23575 and BEH_RS23585 and BEH_RS23580

55. D-alanine transport via proton symport (rxn05494_c0), EC 2.A.3.1.-
   H+ [extracellular space] + D-Alanine [extracellular space] ⇌ H+ [cytosol] + D-Alanine [cytosol]
   Genes: (BEH_RS17710 and BEH_RS23890) or (BEH_RS17710 and BEH_RS23890)

56. cytosine transport in via proton symport (rxn05527_c0)
   H+ [extracellular space] + Cytosine [extracellular space] ⇌ H+ [cytosol] + Cytosine [cytosol]
   Genes: BEH_RS02050 and BEH_RS09795

57. Na+ Glutamine symporter (rxn05216_c0)
   L-Glutamine [extracellular space] + Na+ [extracellular space] ⇌ L-Glutamine [cytosol] + Na+ [cytosol]
   Genes: BEH_RS22020

58. D-galactonate transport via proton symport, reversible (rxn10160_c0)
   H+ [extracellular space] + D-Galactonate [extracellular space] ⇌ H+ [cytosol] + D-Galactonate [cytosol]
   Genes: BEH_RS11065 and BEH_RS14980 and BEH_RS15440

59. Na+/malate symporter (rxn05207_c0)
   L-Malate [extracellular space] + Na+ [extracellular space] ⇌ L-Malate [cytosol] + Na+ [cytosol]
   Genes: BEH_RS16540

60. Maltose permease MAL31 (rxn05605_c0), EC 2.A.56.-.-
   H+ [extracellular space] + L-Malate [extracellular space] ⇌ H+ [cytosol] + L-Malate [cytosol]
   Genes: BEH_RS02040 or BEH_RS16540

61. Thiamine transporter (rxn09657_c0)
   H+ [extracellular space] + Thiamin [extracellular space] ⇌ H+ [cytosol] + Thiamin [cytosol]
   Genes: BEH_RS02050 and BEH_RS09795

62. monosaccharide-transporting ATPase (rxn05549_c0), EC 3.6.3.17
   H2O [cytosol] + ATP [cytosol] + Thyminose [extracellular space] → ADP [cytosol] + Phosphate [cytosol] + H+ [cytosol] + Thyminose [cytosol]
   Genes: BEH_RS01725 and BEH_RS01715 and BEH_RS01730 and BEH_RS01720

63. Arsenate transporter (rxn05506_c0)
   Arsenate [cytosol] → Arsenate [extracellular space]
   Genes: BEH_RS22580 and BEH_RS25120

64. Inorganic phosphate transporter (rxn05312_c0), EC 2.A.20.-.-
   Phosphate [cytosol] + H+ [cytosol] → Phosphate [extracellular space] + H+ [extracellular space]
   Genes: BEH_RS22625 and BEH_RS04150

65. Alanine-Sodium symporter (rxn05215_c0)
   L-Alanine [extracellular space] + Na+ [extracellular space] ⇌ L-Alanine [cytosol] + Na+ [cytosol]
   Genes: BEH_RS14580 and BEH_RS08245 and BEH_RS02440 and BEH_RS08690

66. ZN2t4 (rxn05315_c0)
   Zn2+ [cytosol] + H+ [extracellular space] + K+ [extracellular space] ⇌ Zn2+ [extracellular space] + H+ [cytosol] + K+ [cytosol]
   Genes: BEH_RS03305

67. L-tryptophan transport in via proton symport (rxn05663_c0), EC 2.A.3.1.-
   L-Tryptophan [extracellular space] + H+ [extracellular space] ⇌ L-Tryptophan [cytosol] + H+ [cytosol]
   Genes: BEH_RS03470

68. Gly-Try ABC transporters (rxn12851_c0), EC 3.A.1.5.-
   H2O [cytosol] + ATP [cytosol] + Gly-Tyr [extracellular space] → ADP [cytosol] + Phosphate [cytosol] + H+ [cytosol] + Gly-Tyr [cytosol]
   Genes: (BEH_RS16300 and BEH_RS03840 and BEH_RS16490 and BEH_RS02845) or (BEH_RS03830 and BEH_RS11485) or (BEH_RS03835 and BEH_RS02840) or BEH_RS02850 or (BEH_RS16320 and BEH_RS03820 and BEH_RS11495)

69. Proton sodium antiport (rxn05209_c0)
   H+ [cytosol] + Na+ [extracellular space] ⇌ H+ [extracellular space] + Na+ [cytosol]
   Genes: (BEH_RS02465 and BEH_RS24880) or (BEH_RS06795 and BEH_RS03940) or (BEH_RS06795 and BEH_RS04880 and BEH_RS03940)

70. Glycine betaine transport via proton symport, reversible (rxn05579_c0), EC 2.A.1.6.-
   H+ [extracellular space] + BET [extracellular space] ⇌ H+ [cytosol] + BET [cytosol]
   Genes: BEH_RS06935 and BEH_RS08810

71. D-glucarate transport via proton symport, reversible (rxn05572_c0), EC 2.A.3.1.-
   H+ [extracellular space] + D-Glucarate [extracellular space] ⇌ H+ [cytosol] + D-Glucarate [cytosol]
   Genes: BEH_RS09680

72. cobalt transport in/out via permease (no H+) (rxn10474_c0)
   Co2+ [cytosol] ⇌ Co2+ [extracellular space]
   Genes: BEH_RS15295 and BEH_RS05095

73. arsenobetaine transport in via ABC system (rxn05504_c0)
   H2O [cytosol] + ATP [cytosol] + ARSENOBETAINE [extracellular space] → ADP [cytosol] + Phosphate [cytosol] + H+ [cytosol] + ARSENOBETAINE [cytosol]
   Genes: BEH_RS14340

74. L-methionine S-oxide transport via ABC system (rxn05613_c0)
   H2O [cytosol] + ATP [cytosol] + L-Methionine S-oxide [extracellular space] → ADP [cytosol] + Phosphate [cytosol] + H+ [cytosol] + L-Methionine S-oxide [cytosol]
   Genes: BEH_RS22335 and BEH_RS22340

75. Transport of a-ketoglutarate, extracellular (rxn05493_c0), EC 2.A.1.6.-
   2-Oxoglutarate [extracellular space] + H+ [extracellular space] ⇌ 2-Oxoglutarate [cytosol] + H+ [cytosol]
   Genes: BEH_RS16540

76. oligopeptide-transporting ATPase (rxn05544_c0), EC 3.6.3.23, 3.A.1.5.-
   H2O [cytosol] + ATP [cytosol] + Ala-Leu [extracellular space] → ADP [cytosol] + Phosphate [cytosol] + H+ [cytosol] + Ala-Leu [cytosol]
   Genes: (BEH_RS16300 and BEH_RS02845 and BEH_RS03840 and BEH_RS16490) or (BEH_RS11485 and BEH_RS03830) or (BEH_RS03835 and BEH_RS02840) or BEH_RS02850 or (BEH_RS16320 and BEH_RS03820 and BEH_RS11495)

77. cadminum transport out via antiport (rxn05517_c0)
   H+ [extracellular space] + K+ [extracellular space] + Cd2+ [cytosol] ⇌ H+ [cytosol] + K+ [cytosol] + Cd2+ [extracellular space]
   Genes: BEH_RS03305

78. ethanolamine transport in/out via proton symport (rxn05551_c0), EC 2.A.3.5.-
   H+ [extracellular space] + Aminoethanol [extracellular space] ⇌ H+ [cytosol] + Aminoethanol [cytosol]
   Genes: BEH_RS09755

79. cysteate transport via ABC system (rxn05599_c0)
   H2O [cytosol] + ATP [cytosol] + L-Cysteate [extracellular space] → ADP [cytosol] + Phosphate [cytosol] + H+ [cytosol] + L-Cysteate [cytosol]
   Genes: BEH_RS21565 and BEH_RS21560 and BEH_RS21570

80. oligopeptide-transporting ATPase (rxn05537_c0), EC 3.6.3.23
   H2O [cytosol] + ATP [cytosol] + gly-asp-L [extracellular space] → ADP [cytosol] + Phosphate [cytosol] + H+ [cytosol] + gly-asp-L [cytosol]
   Genes: (BEH_RS16300 and BEH_RS02845 and BEH_RS03840 and BEH_RS16490) or (BEH_RS03830 and BEH_RS11485) or (BEH_RS03835 and BEH_RS02840) or BEH_RS02850 or (BEH_RS16320 and BEH_RS03820 and BEH_RS11495)

81. Fe(III)dicitrate-ABC transport (rxn05189_c0), EC 3.6.3.34, 7.2.2.r
   H2O [cytosol] + ATP [cytosol] + Fe(III)dicitrate [extracellular space] → ADP [cytosol] + Phosphate [cytosol] + H+ [cytosol] + Fe(III)dicitrate [cytosol]
   Genes: BEH_RS23830

82. nitrate transport in via proton symport (rxn05627_c0)
   H+ [extracellular space] + Nitrate [extracellular space] ⇌ H+ [cytosol] + Nitrate [cytosol]
   Genes: BEH_RS03035 and BEH_RS01745

83. MOPS transport via ABC system (rxn05620_c0)
   H2O [cytosol] + ATP [cytosol] + MOPS [extracellular space] → ADP [cytosol] + Phosphate [cytosol] + H+ [cytosol] + MOPS [cytosol]
   Genes: BEH_RS21565 and BEH_RS21560 and BEH_RS21570

84. Hypoxanthine ion-coupled transport (rxn05201_c0)
   H+ [extracellular space] + HYXN [extracellular space] ⇌ H+ [cytosol] + HYXN [cytosol]
   Genes: BEH_RS04645 and BEH_RS01795 and BEH_RS04325

85. Dipeptide transport via ABC system (gly-pro-L) (rxn05538_c0), EC 3.A.1.5.-
   H2O [cytosol] + ATP [cytosol] + gly-pro-L [extracellular space] → ADP [cytosol] + Phosphate [cytosol] + H+ [cytosol] + gly-pro-L [cytosol]
   Genes: (BEH_RS16300 and BEH_RS02845 and BEH_RS03840 and BEH_RS16490) or (BEH_RS03830 and BEH_RS11485) or (BEH_RS03835 and BEH_RS02840) or BEH_RS02850 or (BEH_RS16320 and BEH_RS03820 and BEH_RS11495)

86. sulfate transport in via proton symport (rxn05651_c0), EC 2.A.53.-.-
   Sulfate [extracellular space] + H+ [extracellular space] ⇌ Sulfate [cytosol] + H+ [cytosol]
   Genes: BEH_RS22005 or (BEH_RS17330 and BEH_RS16500 and BEH_RS06510)

87. D-ribose transport out via ABC system (rxn05644_c0), EC 3.A.1.2.-
   H2O [cytosol] + ATP [cytosol] + D-Ribose [cytosol] → ADP [cytosol] + Phosphate [cytosol] + H+ [cytosol] + D-Ribose [extracellular space]
   Genes: BEH_RS01725 and BEH_RS01715 and BEH_RS01730 and BEH_RS01720

88. Gly-Leu ABC transporters (rxn12849_c0), EC 3.A.1.5.-
   H2O [cytosol] + ATP [cytosol] + Gly-Leu [extracellular space] → ADP [cytosol] + Phosphate [cytosol] + H+ [cytosol] + Gly-Leu [cytosol]
   Genes: (BEH_RS16300 and BEH_RS03840 and BEH_RS16490 and BEH_RS02845) or (BEH_RS11485 and BEH_RS03830) or (BEH_RS03835 and BEH_RS02840) or BEH_RS02850 or (BEH_RS16320 and BEH_RS03820 and BEH_RS11495)

89. Biotin ABC transporter (rxn05223_c0)
   H2O [cytosol] + ATP [cytosol] + BIOT [extracellular space] → ADP [cytosol] + Phosphate [cytosol] + H+ [cytosol] + BIOT [cytosol]
   Genes: BEH_RS17010 and BEH_RS03235

90. ABC-type manganese permease complex (rxn05149_c0), EC 3.6.3.35, 3.A.1.15.-, 7.2.2.c
   H2O [cytosol] + ATP [cytosol] + Mn2+ [extracellular space] → ADP [cytosol] + Phosphate [cytosol] + Mn2+ [cytosol] + H+ [cytosol]
   Genes: BEH_RS21800 and BEH_RS21805 and BEH_RS21790 and BEH_RS21795

91. O2 transport via diffusion (rxn05468_c0)
   O2 [extracellular space] ⇌ O2 [cytosol]

92. Vitamin ABC transport (rxn05187_c0)
   H2O [cytosol] + ATP [cytosol] + Vitamin B12 [extracellular space] → ADP [cytosol] + Phosphate [cytosol] + H+ [cytosol] + Vitamin B12 [cytosol]
   Genes: BEH_RS15980 and BEH_RS16925 and BEH_RS15985

93. Dipeptide transport via ABC system (gly-glu) (rxn05534_c0)
   H2O [cytosol] + ATP [cytosol] + gly-glu-L [extracellular space] → ADP [cytosol] + Phosphate [cytosol] + H+ [cytosol] + gly-glu-L [cytosol]
   Genes: (BEH_RS16300 and BEH_RS02845 and BEH_RS03840 and BEH_RS16490) or (BEH_RS03830 and BEH_RS11485) or (BEH_RS03835 and BEH_RS02840) or BEH_RS02850 or (BEH_RS16320 and BEH_RS03820 and BEH_RS11495)

94. L-valine transport in via proton symport (rxn05669_c0)
   H+ [extracellular space] + L-Valine [extracellular space] ⇌ H+ [cytosol] + L-Valine [cytosol]
   Genes: BEH_RS13770 and BEH_RS16145 and BEH_RS22975

95. oligopeptide-transporting ATPase (rxn05540_c0), EC 3.6.3.23, 3.A.1.5.-
   H2O [cytosol] + ATP [cytosol] + Ala-Gln [extracellular space] → ADP [cytosol] + Phosphate [cytosol] + H+ [cytosol] + Ala-Gln [cytosol]
   Genes: (BEH_RS16300 and BEH_RS02845 and BEH_RS03840 and BEH_RS16490) or (BEH_RS11485 and BEH_RS03830) or (BEH_RS03835 and BEH_RS02840) or BEH_RS02850 or (BEH_RS16320 and BEH_RS03820 and BEH_RS11495)

96. Uracil permease (rxn05197_c0), EC 2.A.40.-.-
   H+ [extracellular space] + Uracil [extracellular space] ⇌ H+ [cytosol] + Uracil [cytosol]
   Genes: (BEH_RS02050 and BEH_RS09795) or BEH_RS18495

97. Dipeptide transport via ABC system (met-ala) (rxn05536_c0), EC 3.A.1.5.-
   H2O [cytosol] + ATP [cytosol] + met-L-ala-L [extracellular space] → ADP [cytosol] + Phosphate [cytosol] + H+ [cytosol] + met-L-ala-L [cytosol]
   Genes: (BEH_RS16300 and BEH_RS02845 and BEH_RS03840 and BEH_RS16490) or (BEH_RS03830 and BEH_RS11485) or (BEH_RS03835 and BEH_RS02840) or BEH_RS02850 or (BEH_RS16320 and BEH_RS03820 and BEH_RS11495)

98. Dipeptide transport via ABC system (gly-asn) (rxn05546_c0), EC 3.A.1.5.-
   H2O [cytosol] + ATP [cytosol] + gly-asn-L [extracellular space] → ADP [cytosol] + Phosphate [cytosol] + H+ [cytosol] + gly-asn-L [cytosol]
   Genes: (BEH_RS16300 and BEH_RS02845 and BEH_RS03840 and BEH_RS16490) or (BEH_RS03830 and BEH_RS11485) or (BEH_RS03835 and BEH_RS02840) or BEH_RS02850 or (BEH_RS16320 and BEH_RS03820 and BEH_RS11495)

99. oligopeptide-transporting ATPase (rxn05543_c0), EC 3.6.3.23, 3.A.1.5.-
   H2O [cytosol] + ATP [cytosol] + Ala-His [extracellular space] → ADP [cytosol] + Phosphate [cytosol] + H+ [cytosol] + Ala-His [cytosol]
   Genes: (BEH_RS16300 and BEH_RS02845 and BEH_RS03840 and BEH_RS16490) or (BEH_RS11485 and BEH_RS03830) or (BEH_RS03835 and BEH_RS02840) or BEH_RS02850 or (BEH_RS16320 and BEH_RS03820 and BEH_RS11495)

100. Myo-inositol transporter 1 (rxn05593_c0)
   H+ [extracellular space] + L-Inositol [extracellular space] ⇌ H+ [cytosol] + L-Inositol [cytosol]
   Genes: BEH_RS09535 and BEH_RS01690 and BEH_RS13570 and BEH_RS10965 and BEH_RS02280 and BEH_RS05830 and BEH_RS09580

101. CO2 transporter via diffusion (rxn05467_c0)
   CO2 [extracellular space] ⇌ CO2 [cytosol]

102. chlorideion transport out via diffusion (rxn10473_c0)
   Cl- [extracellular space] → Cl- [cytosol]

103. transport of 4-hydroxybenzyl alcohol [extraorganism-cytosol](passive) (rxn12376_c0)
   4-Hydroxy-benzylalcohol [cytosol] → 4-Hydroxy-benzylalcohol [extracellular space]

104. Copper transport via ABC system (rxn10481_c0)
   H2O [cytosol] + ATP [cytosol] + Cu2+ [extracellular space] → ADP [cytosol] + Phosphate [cytosol] + Cu2+ [cytosol] + H+ [cytosol]
   Genes: BEH_RS16360 and BEH_RS21465 and BEH_RS02700

105. Copper-transporting ATPase (rxn05528_c0), EC 3.6.3.-, 3.6.3.4, 3.A.3.-.-
   H2O [cytosol] + ATP [cytosol] + Cu2+ [cytosol] → ADP [cytosol] + Phosphate [cytosol] + Cu2+ [extracellular space] + H+ [cytosol]
   Genes: BEH_RS16360 and BEH_RS21465 and BEH_RS02700

106. Mg2+-importing ATPase (rxn10571_c0), EC 3.6.3.2, 7.2.2.m
   H2O [cytosol] + ATP [cytosol] + Mg [extracellular space] → ADP [cytosol] + Phosphate [cytosol] + H+ [cytosol] + Mg [cytosol]

107. magnesium transport in/out via permease (no H+) (rxn05616_c0), EC 1.A.35.-.-
   Mg [cytosol] ⇌ Mg [extracellular space]
   Genes: BEH_RS15295 and BEH_RS05095

108. EX_pro_L_e (rxn10945_c0)
   L-Proline [cytosol] ⇌ L-Proline [extracellular space]
   Genes: BEH_RS08805 and BEH_RS15370 and BEH_RS09480 and BEH_RS04595

109. L-proline transport in via proton symport (rxn05638_c0)
   H+ [extracellular space] + L-Proline [extracellular space] ⇌ H+ [cytosol] + L-Proline [cytosol]
   Genes: BEH_RS08805 and BEH_RS15370 and BEH_RS09480 and BEH_RS04595

Genes: BEH_RS17795, BEH_RS14295, BEH_RS17620, BEH_RS02040, BEH_RS22335, BEH_RS22340, BEH_RS16360, BEH_RS21465, BEH_RS02700, BEH_RS17710, BEH_RS23890, BEH_RS06935, BEH_RS08810, BEH_RS16300, BEH_RS02845, BEH_RS03840, BEH_RS16490, BEH_RS11485, BEH_RS03830, BEH_RS03835, BEH_RS02840, BEH_RS02850, BEH_RS16320, BEH_RS03820, BEH_RS11495, BEH_RS22625, BEH_RS04150, BEH_RS05040, BEH_RS16420, BEH_RS17655, BEH_RS23715, BEH_RS17670, BEH_RS17660, BEH_RS17665, BEH_RS04525, BEH_RS23725, BEH_RS04520, BEH_RS04510, BEH_RS23720, BEH_RS23730, BEH_RS16145, BEH_RS13770, BEH_RS22975, BEH_RS17240, BEH_RS17245, BEH_RS10230, BEH_RS10235, BEH_RS17765, BEH_RS05590, BEH_RS00920, BEH_RS21565, BEH_RS21560, BEH_RS21570, BEH_RS15110, BEH_RS15115, BEH_RS09335, BEH_RS19670, BEH_RS19675, BEH_RS21770, BEH_RS21765, BEH_RS20910, BEH_RS19660, BEH_RS19665, BEH_RS03665, BEH_RS03655, BEH_RS03660, BEH_RS05685, BEH_RS17310, BEH_RS04270, BEH_RS04235, BEH_RS01275, BEH_RS09250, BEH_RS23835, BEH_RS23575, BEH_RS23580, BEH_RS23585, BEH_RS02480, BEH_RS14340, BEH_RS05905, BEH_RS09915, BEH_RS12650, BEH_RS02070, BEH_RS02050, BEH_RS09795, BEH_RS18995, BEH_RS23830, BEH_RS15980, BEH_RS16925, BEH_RS15985, BEH_RS22020, BEH_RS06940, BEH_RS11065, BEH_RS14980, BEH_RS15440, BEH_RS16540, BEH_RS01725, BEH_RS01715, BEH_RS01730, BEH_RS01720, BEH_RS22580, BEH_RS25120, BEH_RS14580, BEH_RS08245, BEH_RS02440, BEH_RS08690, BEH_RS03305, BEH_RS03470, BEH_RS08805, BEH_RS15370, BEH_RS09480, BEH_RS04595, BEH_RS02465, BEH_RS24880, BEH_RS06795, BEH_RS03940, BEH_RS04880, BEH_RS09680, BEH_RS15295, BEH_RS05095, BEH_RS09755, BEH_RS03035, BEH_RS01745, BEH_RS04645, BEH_RS01795, BEH_RS04325, BEH_RS22005, BEH_RS17330, BEH_RS16500, BEH_RS06510, BEH_RS05350, BEH_RS05360, BEH_RS05355, BEH_RS05365, BEH_RS17010, BEH_RS03235, BEH_RS21800, BEH_RS21805, BEH_RS21790, BEH_RS21795, BEH_RS18495, BEH_RS18755, BEH_RS18745, BEH_RS18750, BEH_RS09535, BEH_RS01690, BEH_RS13570, BEH_RS10965, BEH_RS02280, BEH_RS05830, BEH_RS09580